# Cardiolipin Biosynthesis CL(i-12:0/13:0/i-17:0/a-25:0) (SMP0306330)

Organism: Mus musculus
Category: Metabolite Pathway / Metabolic

## Summary
Cardiolipin (CL) is an important component of the inner mitochondrial membrane where it constitutes about 20% of the total lipid composition. It is essential for the optimal function of numerous enzymes that are involved in mitochondrial energy metabolism (Wikipedia). Cardiolipin biosynthesis occurs mainly in the mitochondria, but there also exists an alternative synthesis route for CDP-diacylglycerol that takes place in the endoplasmic reticulum. This second route may supplement this pathway. All membrane-localized enzymes are coloured dark green in the image. First, dihydroxyacetone phosphate (or glycerone phosphate) from glycolysis is used by the cytosolic enzyme glycerol-3-phosphate dehydrogenase [NAD(+)] to synthesize sn-glycerol 3-phosphate. Second, the mitochondrial outer membrane enzyme glycerol-3-phosphate acyltransferase esterifies an acyl-group to the sn-1 position of sn-glycerol 3-phosphate to form 1-acyl-sn-glycerol 3-phosphate (lysophosphatidic acid or LPA). Third, the enzyme 1-acyl-sn-glycerol-3-phosphate acyltransferase converts LPA into phosphatidic acid (PA or 1,2-diacyl-sn-glycerol 3-phosphate) by esterifying an acyl-group to the sn-2 position of the glycerol backbone. PA is then transferred to the inner mitochondrial membrane to continue cardiolipin synthesis. Fourth, magnesium-dependent phosphatidate cytidylyltransferase catalyzes the conversion of PA into CDP-diacylglycerol. Fifth, CDP-diacylglycerol--glycerol-3-phosphate 3-phosphatidyltransferase synthesizes phosphatidylglycerophosphate (PGP). Sixth, phosphatidylglycerophosphatase and protein-tyrosine phosphatase dephosphorylates PGP to form phosphatidylglycerol (PG). Last, cardiolipin synthase catalyzes the synthesis of cardiolipin by transferring a phosphatidyl group from a second CDP-diacylglycerol to PG. It requires a divalent metal cation cofactor.

## References
PMID 3027100, PMID 3755721, PMID 3015943, PMID 1721057, PMID 16682971, PMID 16141072